Gut microbiome atlas model msp_0275: Chloroalkane and chloroalkene degradation
Organism: Prevotella stercorea (metagenomic species pangenome msp_0275)
9 reactions.
The model file names no subsystems; reactions are grouped by the subsystem or pathway that their identifiers have in BiGG, VMH, KEGG or MetaCyc, so a group may be only a fragment of its pathway.

reaction | equation | compartment | EC | gene rule | PMID
Formaldehyde:NAD+ oxidoreductase | H2O + NAD + Formaldehyde -> NADH + Formate + 2 H+ | cytosol | 1.2.1.46 | - | -
1,2-Dichloroethane halidohydrolase | H2O + Dutch liquid <-> H+ + Cl- + 2-Chloroethanol | cytosol | 3.8.1.5 | - | -
trans-1,3-Dichloropropene chlorohydrolase | H2O + trans-1,3-Dichloropropene <-> H+ + Cl- + trans-3-Chloro-2-propene-1-ol | cytosol | 3.8.1.5 | - | -
cis-1,3-Dichloropropene chlorohydrolase | H2O + cis-1,3-Dichloropropene <-> H+ + Cl- + cis-3-Chloro-2-propene-1-ol | cytosol | 3.8.1.5 | - | -
cis-3-Chloro-2-propene-1-ol:NAD+ oxidoreductase | NAD + cis-3-Chloro-2-propene-1-ol <-> NADH + H+ + cis-3-Chloroallyl aldehyde | cytosol | 1.1.1.1 | - | -
rxn06890 | H2O + cis-3-Chloroallyl aldehyde -> 3 H+ + cis-3-Chloroacrylic acid | cytosol | 1.2.1.3 | - | -
trans-3-Chloro-2-propene-1-ol:NAD+ oxidoreductase | NAD + trans-3-Chloro-2-propene-1-ol <-> NADH + H+ + 3-Chloroallyl aldehyde | cytosol | 1.1.1.1 | - | -
rxn03552 | H2O + 3-Chloroallyl aldehyde -> 3 H+ + trans-3-Chloroacrylic acid | cytosol | 1.2.1.3 | - | -
Chloroacetaldehyde:NAD+ oxidoreductase | H2O + NAD + 2-Chloroethanal -> NADH + 2 H+ + Chloroacetic acid | cytosol | 1.2.1.3 | - | -